One subsystem of Lactobacillus agilis strain La3 (Tjmoutinho/Lactobacillus), a genome-scale metabolic model of Ligilactobacillus agilis: 18 reactions and 5 genes.
The model file names no subsystems; reactions are grouped by the subsystem or pathway that their identifiers have in BiGG, VMH, KEGG or MetaCyc, so a group may be only a fragment of its pathway.

1. Dodecanoyl-[acyl-carrier protein]:malonyl-CoA C-acyltransferase(decarboxylating, oxoacyl- and enoyl-reducing), EC 1.3.1.9, 2.3.1.86
   NADH + 2 H+ + (2E)-Dodecenoyl-[acp] -> NAD + Dodecanoyl-ACP  (cytosol)
   Genes: 1601_._9_._peg_._1266

2. dodecanoyl-[acyl-carrier-protein]:malonyl-[acyl-carrier-protein] C-acyltransferase (decarboxylating), EC 2.3.1.179, 2.3.1.180, 2.3.1.41
   Dodecanoyl-ACP + Malonyl-acyl-carrierprotein- -> CO2 + 3-oxotetradecanoyl-acp + ACP  (cytosol)
   Genes: (1601_._9_._peg_._1276 or 1601_._9_._peg_._61) and 1601_._9_._peg_._1272

3. [Acyl-carrier-protein] acetyltransferase
   CoA + H+ + hexadecanoyl-acp <-> Palmitoyl-CoA + ACP  (cytosol)
   Genes: 1601_._9_._peg_._1274

4. Malonyl-CoA:[acyl-carrier-protein] S-malonyltransferase, EC 2.3.1.39, 2.3.1.85, 2.3.1.86
   H+ + Malonyl-CoA + ACP <-> CoA + Malonyl-acyl-carrierprotein-  (cytosol)
   Genes: 1601_._9_._peg_._1274

5. butyryl-[acyl-carrier protein]:malonyl-[acyl-carrier-protein] C-acyltransferase (decarboxylating), EC 2.3.1.179, 2.3.1.180, 2.3.1.41
   Butyryl-ACP + Malonyl-acyl-carrierprotein- -> CO2 + 3-Oxohexanoyl-[acp] + ACP  (cytosol)
   Genes: (1601_._9_._peg_._1276 or 1601_._9_._peg_._61) and 1601_._9_._peg_._1272

6. acetyl-CoA:[acyl-carrier-protein] S-acetyltransferase, EC 2.3.1.179, 2.3.1.180, 2.3.1.38
   Acetyl-CoA + ACP <-> CoA + Acetyl-ACP  (cytosol)
   Genes: (1601_._9_._peg_._1276 or 1601_._9_._peg_._61) and 1601_._9_._peg_._1272

7. Acyl-[acyl-carrier-protein]:malonyl-[acyl-carrier-protein] C-acyltransferase (decarboxylating), EC 2.3.1.179, 2.3.1.180, 2.3.1.41
   Malonyl-acyl-carrierprotein- + Acetyl-ACP -> CO2 + Acetoacetyl-ACP + ACP  (cytosol)
   Genes: (1601_._9_._peg_._1276 or 1601_._9_._peg_._61) and 1601_._9_._peg_._1272

8. hexanoyl-[acyl-carrier protein]:malonyl-[acyl-carrier-protein] C-acyltransferase (decarboxylating), EC 2.3.1.179, 2.3.1.180, 2.3.1.41
   H+ + Hexanoyl-ACP + Malonyl-acyl-carrierprotein- -> CO2 + 3-oxooctanoyl-acp + ACP  (cytosol)
   Genes: (1601_._9_._peg_._1276 or 1601_._9_._peg_._61) and 1601_._9_._peg_._1272

9. Decanoyl-[acyl-carrier protein]:malonyl-[acyl-carrier-protein] C-acyltransferase (decarboxylating), EC 2.3.1.179, 2.3.1.180, 2.3.1.41
   Decanoyl-ACP + Malonyl-acyl-carrierprotein- -> CO2 + 3-oxododecanoyl-acp + ACP  (cytosol)
   Genes: (1601_._9_._peg_._1276 or 1601_._9_._peg_._61) and 1601_._9_._peg_._1272

10. Tetradecanoyl-[acyl-carrier protein]:malonyl-[acyl-carrier-protein] C-acyltransferase (decarboxylating), EC 2.3.1.179, 2.3.1.180, 2.3.1.41
   Myristoyl-ACP + Malonyl-acyl-carrierprotein- -> CO2 + 3-oxohexadecanoyl-acp + ACP  (cytosol)
   Genes: (1601_._9_._peg_._1276 or 1601_._9_._peg_._61) and 1601_._9_._peg_._1272

11. Octanoyl-[acyl-carrier protein]:malonyl-[acyl-carrier-protein] C-acyltransferase (decarboxylating), EC 2.3.1.179, 2.3.1.180, 2.3.1.41
   Octanoyl-ACP + Malonyl-acyl-carrierprotein- -> CO2 + 3-oxodecanoyl-acp + ACP  (cytosol)
   Genes: (1601_._9_._peg_._1276 or 1601_._9_._peg_._61) and 1601_._9_._peg_._1272

12. Decanoyl-[acyl-carrier protein]:malonyl-CoA C-acyltransferase(decarboxylating, oxoacyl- and enoyl-reducing), EC 1.3.1.9, 2.3.1.86
   NADH + 2 H+ + (2E)-Decenoyl-[acp] -> NAD + Decanoyl-ACP  (cytosol)
   Genes: 1601_._9_._peg_._1266

13. Butyryl-[acyl-carrier protein]:malonyl-CoA C-acyltransferase(decarboxylating, oxoacyl- and enoyl-reducing), EC 1.3.1.9, 2.3.1.86
   NADH + 2 H+ + But-2-enoyl-[acyl-carrier protein] -> NAD + Butyryl-ACP  (cytosol)
   Genes: 1601_._9_._peg_._1266

14. rxn07579, EC 1.3.1.-, 1.3.1.9
   NADH + H+ + (2E)-Octadecenoyl-[acp] <-> NAD + Stearoyl-[acyl-carrier protein]  (cytosol)
   Genes: 1601_._9_._peg_._1266

15. Octanoyl-[acyl-carrier protein]:malonyl-CoA C-acyltransferase(decarboxylating, oxoacyl- and enoyl-reducing), EC 1.3.1.9, 2.3.1.86
   NADH + H+ + (2E)-Octenoyl-[acp] -> NAD + Octanoyl-ACP  (cytosol)
   Genes: 1601_._9_._peg_._1266

16. Hexadecanoyl-[acyl-carrier protein]:malonyl-CoA C-acyltransferase(decarboxylating, oxoacyl- and enoyl-reducing), EC 1.3.1.9, 2.3.1.86
   NADH + H+ + (2E)-Hexadecenoyl-[acp] -> NAD + hexadecanoyl-acp  (cytosol)
   Genes: 1601_._9_._peg_._1266

17. Tetradecanoyl-[acyl-carrier protein]:malonyl-CoA C-acyltransferase(decarboxylating, oxoacyl- and enoyl-reducing), EC 1.3.1.9, 2.3.1.86
   NADH + 2 H+ + (2E)-Tetradecenoyl-[acp] -> NAD + Myristoyl-ACP  (cytosol)
   Genes: 1601_._9_._peg_._1266

18. Hexanoyl-[acyl-carrier protein]:malonyl-CoA C-acyltransferase(decarboxylating, oxoacyl- and enoyl-reducing), EC 1.3.1.9, 2.3.1.86
   NADH + H+ + (2E)-Hexenoyl-[acp] -> NAD + Hexanoyl-ACP  (cytosol)
   Genes: 1601_._9_._peg_._1266

Subsystem: Fatty acid biosynthesis